Organism: Bos taurus
Category: Metabolic

Summary
A triglyceride (TG, triacylglycerol, TAG, or triacylglyceride) is an ester derived from glycerol and three fatty acids. Triglycerides are the main constituents of body fat in humans and other animals, as well as vegetable fat. They are also present in the blood to enable the bidirectional transference of adipose fat and blood glucose from the liver, and are a major component of human skin oils (Wikipedia). De novo biosynthesis of triglycerides is also known as the phosphatidic acid pathway, and it is mainly associated with the liver and adipose tissue. All membrane-localized enzymes are coloured dark green in the image. First, dihydroxyacetone phosphate (or glycerone phosphate) from glycolysis is used by the cytosolic enzyme glycerol-3-phosphate dehydrogenase [NAD(+)] to synthesize sn-glycerol 3-phosphate. Second, the mitochondrial outer membrane enzyme glycerol-3-phosphate acyltransferase esterifies an acyl-group to the sn-1 position of sn-glycerol 3-phosphate to form 1-acyl-sn-glycerol 3-phosphate (lysophosphatidic acid or LPA). The next three steps are localized to the endoplasmic reticulum membrane. The enzyme 1-acyl-sn-glycerol-3-phosphate acyltransferase converts LPA into phosphatidic acid (1,2-diacyl-sn-glycerol 3-phosphate) by esterifying an acyl-group to the sn-2 position of the glycerol backbone. Next, magnesium-dependent phosphatidate phosphatase catalyzes the conversion of phosphatidic acid into diacylglycerol. Last, the enzyme diacylglycerol O-acyltransferase synthesizes triacylglycerol from diacylglycerol and a fatty acyl-CoA.

Reactions
1. NADH + Dihydroxyacetone phosphate + Hydrogen Ion => NAD + Glycerol 3-phosphate; catalyst: Glycerol-3-phosphate dehydrogenase [NAD(+)], cytoplasmic (GPD1)
2. Oleoyl-CoA + Glycerol 3-phosphate => Coenzyme A + LPA(18:1(9Z)/0:0); catalyst: Dihydroxyacetone phosphate acyltransferase (GNPAT)
3. Transport: LPA(18:1(9Z)/0:0) [Mitochondrial Outer Membrane] => LPA(18:1(9Z)/0:0) [Endoplasmic Reticulum Membrane]
4. LPA(18:1(9Z)/0:0) + Meadoyl-CoA => Coenzyme A + PA(18:1(9Z)/20:3(5Z,8Z,11Z)); catalyst: 1-acyl-sn-glycerol-3-phosphate acyltransferase alpha (AGPAT1)
5. PA(18:1(9Z)/20:3(5Z,8Z,11Z)) + Water => DG(18:1(9Z)/20:3(5Z,8Z,11Z)/0:0) + Phosphate; catalyst: Lipin 1 (LPIN1)
6. DG(18:1(9Z)/20:3(5Z,8Z,11Z)/0:0) + Nervonoyl-CoA => Coenzyme A + TG(18:1(9Z)/20:3(5Z,8Z,11Z)/24:1(15Z)); catalyst: Diacylglycerol O-acyltransferase 1 (DGAT1)

Linked pathways
Glycolysis via Dihydroxyacetone phosphate

Proteins
Glycerol-3-phosphate dehydrogenase [NAD(+)], cytoplasmic (GPD1, Q5EA88); Dihydroxyacetone phosphate acyltransferase (GNPAT, A4IF87); Lipin 1 (LPIN1, E1BPE8); Diacylglycerol O-acyltransferase 1 (DGAT1, Q8MK44); 1-acyl-sn-glycerol-3-phosphate acyltransferase alpha (AGPAT1, Q95JH2)

Metabolites
Coenzyme A; DG(18:1(9Z)/20:3(5Z,8Z,11Z)/0:0); Dihydroxyacetone phosphate; Glycerol 3-phosphate; Hydrogen Ion; LPA(18:1(9Z)/0:0); Meadoyl-CoA; NAD; NADH; Nervonoyl-CoA; Oleoyl-CoA; PA(18:1(9Z)/20:3(5Z,8Z,11Z)); Phosphate; TG(18:1(9Z)/20:3(5Z,8Z,11Z)/24:1(15Z)); Water

Pathway: De Novo Triacylglycerol Biosynthesis TG(18:1(9Z)/20:3(5Z,8Z,11Z)/24:1(15Z)) (SMP0075288, PW076304)